One subsystem of BiGGr 562_33717, a genome-scale metabolic model of Escherichia coli (genome 562.33717): 5 reactions and 4 genes.
The model file names no subsystems; reactions are grouped by the subsystem or pathway that their identifiers have in BiGG, VMH, KEGG or MetaCyc, so a group may be only a fragment of its pathway.

reaction | equation | compartment | EC | gene rule | PMID
glycerate kinase | ATP(4-) + D-glycerate => 3-phosphonato-D-glycerate(3-) + ADP(3-) + hydron | cytosol | 2.7.1.31 | GPCPAJDF_03236 | -
glyoxalate carboligase | 2 glyoxylate + hydron => 2-hydroxy-3-oxopropanoate + CO2 | cytosol | 4.1.1.47 | GPCPAJDF_03242 | -
Glycolate dehydrogenase (NAD) | glyoxylate + hydron + NADH(2-) => glycolate + NAD(1-) | cytosol | 1.1.1.26, 1.1.1.29, 1.1.1.79 | GPCPAJDF_00195 or GPCPAJDF_02715 | -
Glycolate dehydrogenase (NADP) | glyoxylate + hydron + NADPH(4-) => glycolate + NADP(3-) | cytosol | 1.1.1.79 | GPCPAJDF_02715 or GPCPAJDF_00195 | -
Dehydroglycine Hydratase | dehydroglycinate + H2O + hydron => glyoxylate + ammonium | cytosol | - | none (spontaneous) | -

Genes: GPCPAJDF_03242, GPCPAJDF_00195, GPCPAJDF_02715, GPCPAJDF_03236

Subsystem: Glyoxylate Metabolism